One subsystem of GCA_010669225.1 (dienerlab/2026_strain_course), a genome-scale metabolic model of an organism or community that the file does not name: 3 reactions and 3 genes.

- H2O + UDP-3-O-(beta-hydroxymyristoyl)-N-acetylglucosamine ⇌ Acetate + UDP-3-O-(beta-hydroxymyristoyl)-D-glucosamine in the cytosol. UDP-3-O-[(3R)-3-hydroxymyristoyl]-N-acetylglucosamine amidohydrolase (EC 3.5.1.108), encoded by CP048627_1_2069.
- UDP-2,3-bis(3-hydroxytetradecanoyl)glucosamine + Lipid X ⇌ UDP + Lipid A disaccharide in the cytosol. UDP-2,3-bis(3-hydroxytetradecanoyl)glucosamine:2,3-bis-(3-hydroxytetradecanoyl)-alpha-D-glucosaminyl-1-phosphate 2,3-bis(3-hydroxytetradecanoyl)-glucosaminyltransferase (EC 2.4.1.182), encoded by CP048627_1_2065.
- ATP + Lipid A disaccharide → H+ + ADP + Lipid IV(A) in the cytosol. ATP:2,3,2',3'-tetrakis(3-hydroxytetradecanoyl)-D-glucosaminyl-beta-D-1,6-glucosaminyl-alpha-phosphate 4-O'-phosphotransferase (EC 2.7.1.130), encoded by CP048627_1_2063.

Subsystem: lipid IVA biosynthesis (H. pylori)